One subsystem of iCN718 strain model 1401639.4, a genome-scale metabolic model of Acinetobacter baumannii strain 1401639.4: 20 reactions and 25 genes.

1. Glutamate 5-kinase, EC 2.7.2.11
   ATP C10H12N5O13P3 + L-Glutamate => ADP C10H12N5O10P2 + L-Glutamate 5-phosphate  (cytosol)
   Genes: ABAYE0962

2. Glutamate-5-semialdehyde dehydrogenase, EC 1.2.1.41
   L-Glutamate 5-phosphate + H+ + Nicotinamide adenine dinucleotide phosphate - reduced => L-Glutamate 5-semialdehyde + Nicotinamide adenine dinucleotide phosphate + Phosphate  (cytosol)
   Genes: ABAYE3276

3. L-glutamate 5-semialdehyde dehydratase (spontaneous)
   L-Glutamate 5-semialdehyde <=> 1-Pyrroline-5-carboxylate + H2O + H+  (cytosol)

4. Pyrroline-5-carboxylate reductase, EC 1.5.1.2
   1-Pyrroline-5-carboxylate + 2 H+ + Nicotinamide adenine dinucleotide phosphate - reduced <=> Nicotinamide adenine dinucleotide phosphate + L-Proline  (cytosol)
   Genes: ABAYE2533 or ABAYE3151

5. Pyrroline-5-carboxylate reductase(nadh), EC 1.5.1.2, 1.5.99.8
   1-Pyrroline-5-carboxylate + 2 H+ + Nicotinamide adenine dinucleotide - reduced => Nicotinamide adenine dinucleotide + L-Proline  (cytosol)
   Genes: ABAYE2533 or ABAYE3151

6. N-acetylglutamate synthase, EC 2.3.1.1
   Acetyl-CoA + L-Glutamate => N-Acetyl-L-glutamate + Coenzyme A + H+  (cytosol)
   Genes: ABAYE3105 or ABAYE3839

7. Acetylglutamate kinase, EC 2.7.2.8
   N-Acetyl-L-glutamate + ATP C10H12N5O13P3 => N-Acetyl-L-glutamyl 5-phosphate + ADP C10H12N5O10P2  (cytosol)
   Genes: ABAYE2927

8. N-acetyl-g-glutamyl-phosphate reductase, EC 1.2.1.38
   N-Acetyl-L-glutamyl 5-phosphate + H+ + Nicotinamide adenine dinucleotide phosphate - reduced => N-Acetyl-L-glutamate 5-semialdehyde + Nicotinamide adenine dinucleotide phosphate + Phosphate  (cytosol)
   Genes: ABAYE1653

9. Acetylornithine transaminase, EC 2.6.1.11
   N-Acetyl-L-glutamate 5-semialdehyde + L-Glutamate => N2-Acetyl-L-ornithine + 2-Oxoglutarate  (cytosol)
   Genes: ABAYE1625

10. Ornithine transacetylase, EC 2.3.1.35
   N2-Acetyl-L-ornithine + L-Glutamate <=> N-Acetyl-L-glutamate + Ornithine  (cytosol)
   Genes: ABAYE3105

11. Ornithine carbamoyltransferase, EC 2.1.3.3
   Carbamoyl phosphate + Ornithine => L-Citrulline + H+ + Phosphate  (cytosol)
   Genes: ABAYE1571

12. Argininosuccinate synthase, EC 6.3.4.5
   L-Aspartate + ATP C10H12N5O13P3 + L-Citrulline <=> AMP C10H12N5O7P + N(omega)-(L-Arginino)succinate + H+ + Diphosphate  (cytosol)
   Genes: ABAYE2641

13. Argininosuccinate lyase, EC 4.3.2.1
   N(omega)-(L-Arginino)succinate <=> L-Arginine + Fumarate  (cytosol)
   Genes: ABAYE3511

14. N4 AcetylaminobutanalNAD oxidoreductase, EC 1.2.1.3
   H2O + N4 Acetylaminobutanal C6H11NO2 + Nicotinamide adenine dinucleotide <=> 4 Acetamidobutanoate C6H10NO3 + 2 H+ + Nicotinamide adenine dinucleotide - reduced  (cytosol)
   Genes: ABAYE1028 or ABAYE1460 or ABAYE2333 or ABAYE2837

15. 4-Aminobutyraldehyde:NAD+ oxidoreductase, EC 1.2.1, 1.2.1.3
   4-Aminobutanal + H2O + Nicotinamide adenine dinucleotide phosphate <=> 4-Aminobutanoate + 2 H+ + Nicotinamide adenine dinucleotide phosphate - reduced  (cytosol)
   Genes: ABAYE1028 or ABAYE1460 or ABAYE2333 or ABAYE2837

16. Alpha-Aminobutyryl histidine hydrolase, EC 3.4.13.18, 3.4.13.20, 3.4.13.3
   4-Aminobutanoate + L-Histidine <=> H2O + Homocarnosine  (cytosol)
   Genes: ABAYE1209

17. Methylthioadenosine nucleosidase, EC 3.2.2.16, 3.2.2.9
   5-Methylthioadenosine + H2O <=> 5-Methylthio-D-ribose + Adenine  (cytosol)
   Genes: ABAYE3028 or ABAYE3846

18. GUANIDINOBUTANAMIDE-NH3-RXN, EC 3.5.1.4
   4 Guanidinobutanamide C5H13N4O + H2O <=> 4 Guanidinobutanoate C5H11N3O2 + Ammonium  (cytosol)
   Genes: ABAYE1700 or ABAYE2422

19. Urease, EC 3.5.1.5
   H2O + 2 H+ + Urea CH4N2O <=> CO2 + 2 Ammonium  (cytosol)
   Genes: ABAYE2776 and ABAYE2777 and ABAYE2778

20. Allophanate hydrolase, EC 3.5.1.54
   Allophanate C2H3N2O3 + H2O + 3 H+ <=> 2 CO2 + 2 Ammonium  (cytosol)
   Genes: ABAYE2439

Subsystem: Urea cycle and metabolism of amino groups